indole-3-acetate biosynthesis IV (bacteria) in an organism or community that the file does not name
Subsystem of AC (cumbof/muODE), a genome-scale metabolic model of an organism or community that the file does not name. It holds 8 reactions and 1 gene.

1. Acetamide amidohydrolase (rxn00231_c0), EC 3.5.1.4
   H2O + Acetamide → NH3 + Acetate  (cytosol)
   Genes: CP102254_1_2409

2. 2-phenylacetamide amidohydrolase (rxn01843_c0), EC 3.5.1.4
   H2O + H+ + 2-Phenylacetamide → NH3 + PACT  (cytosol)
   Genes: CP102254_1_2409

3. Indole-3-acetamide amidohydrolase (rxn02222_c0), EC 3.5.1.4
   H2O + Indole-3-acetamide → NH3 + Indoleacetate  (cytosol)
   Genes: CP102254_1_2409

4. 4-Guanidinobutanamide amidohydrolase (rxn02275_c0), EC 3.5.1.4
   H2O + 4-Guanidinobutanamide → NH3 + 4-Guanidinobutanoate  (cytosol)
   Genes: CP102254_1_2409

5. AMID5 (rxn03839_c0), EC 3.5.1.4
   H2O + Acrylamide → NH3 + Acrylate  (cytosol)
   Genes: CP102254_1_2409

6. Acylamide aminohydrolase (rxn03869_c0), EC 3.5.1.4
   H2O + Benzamide → NH3 + Benzoate  (cytosol)
   Genes: CP102254_1_2409

7. Monocarboxylic acid amide amidohydrolase (rxn06522_c0), EC 3.5.1.4
   H2O + Monocarboxylic acid amide → NH3 + Carboxylic acid  (cytosol)
   Genes: CP102254_1_2409

8. Nicotinamidase (rxn38279_c0), EC 3.5.1.4
   H2O + Nicotinamide → NH3 + Niacin  (cytosol)
   Genes: CP102254_1_2409